De Novo Triacylglycerol Biosynthesis TG(18:1(11Z)/18:1(11Z)/20:3(5Z,8Z,11Z)) (SMP0086189, PW087208)

Organism: Caenorhabditis elegans
Category: Metabolic

Summary
A triglyceride (TG, triacylglycerol, TAG, or triacylglyceride) is an ester derived from glycerol and three fatty acids. Triglycerides are the main constituents of body fat in humans and other animals, as well as vegetable fat (Wikipedia). De novo biosynthesis of triglycerides is also known as the phosphatidic acid pathway. All membrane-localized enzymes are coloured dark green in the image. First, dihydroxyacetone phosphate (or glycerone phosphate) from glycolysis is used by the cytoplasmic enzyme glycerol-3-phosphate dehydrogenase [NAD(+)] to synthesize sn-glycerol 3-phosphate. Second, the mitochondrial outer membrane enzyme glycerol-3-phosphate acyltransferase esterifies an acyl-group to the sn-1 position of sn-glycerol 3-phosphate to form 1-acyl-sn-glycerol 3-phosphate (lysophosphatidic acid or LPA). The next three steps are localized to the endoplasmic reticulum membrane. The enzyme 1-acyl-sn-glycerol-3-phosphate acyltransferase converts LPA into phosphatidic acid (1,2-diacyl-sn-glycerol 3-phosphate) by esterifying an acyl-group to the sn-2 position of the glycerol backbone. Next, phosphatidate phosphatase catalyzes the conversion of phosphatidic acid into diacylglycerol. Last, the enzyme diacylglycerol O-acyltransferase synthesizes triacylglycerol from diacylglycerol and a fatty acyl-CoA.

Reactions
1. NADH + Dihydroxyacetone phosphate + Hydrogen Ion => NAD + Glycerol 3-phosphate; catalyst: Glycerol-3-phosphate dehydrogenase [NAD(+)], cytoplasmic (gpdh-2)
2. Glycerol 3-phosphate + cis-Vaccenoyl-CoA => Coenzyme A + LPA(18:1(11Z)/0:0); catalyst: Probable glycerol-3-phosphate acyltransferase, mitochondrial (acl-6)
3. Transport: LPA(18:1(11Z)/0:0) [Mitochondrial Outer Membrane] => LPA(18:1(11Z)/0:0) [Endoplasmic Reticulum Membrane]
4. LPA(18:1(11Z)/0:0) + cis-Vaccenoyl-CoA => Coenzyme A + PA(18:1(11Z)/18:1(11Z)); catalyst: Putative 1-acyl-sn-glycerol-3-phosphate acyltransferase acl-1 (acl-1)
5. Water + PA(18:1(11Z)/18:1(11Z)) => Phosphate + DG(18:1(11Z)/18:1(11Z)/0:0); catalyst: LiPIN (Mammalian lipodystrophy associated) homolog (lpin-1)
6. Meadoyl-CoA + DG(18:1(11Z)/18:1(11Z)/0:0) => Coenzyme A + TG(18:1(11Z)/18:1(11Z)/20:3(5Z,8Z,11Z)); catalyst: O-acyltransferase (mboa-2)

Linked pathways
Glycolysis via Dihydroxyacetone phosphate

Proteins
Probable glycerol-3-phosphate dehydrogenase 2 (gpdh-2, P34517); O-acyltransferase (mboa-2, Q9NCE1); LiPIN (Mammalian lipodystrophy associated) homolog (lpin-1, Q9XXT5); Putative 1-acyl-sn-glycerol-3-phosphate acyltransferase acl-1 (acl-1, Q93841); Probable glycerol-3-phosphate acyltransferase, mitochondrial (acl-6, Q22949)

Metabolites
Coenzyme A; DG(18:1(11Z)/18:1(11Z)/0:0); Dihydroxyacetone phosphate; Glycerol 3-phosphate; Hydrogen Ion; LPA(18:1(11Z)/0:0); Meadoyl-CoA; NAD; NADH; PA(18:1(11Z)/18:1(11Z)); Phosphate; TG(18:1(11Z)/18:1(11Z)/20:3(5Z,8Z,11Z)); Water; cis-Vaccenoyl-CoA